One subsystem of AGORA2 Escherichia coli KTE128, a genome-scale metabolic model of Escherichia coli KTE128, version 2.01: 29 reactions and 34 genes.

1. 4-amino-4-deoxychorismate synthase, EC 2.6.1.85
   chorismate + L-glutamine -> 4-amino-4-deoxychorismate + L-glutamate  (cytosol)
   Genes: 1169383.3.2016_22.peg or 1169383.3.3608_21.peg

2. 4-aminobenzoate synthase, EC 4.1.3.38
   4-amino-4-deoxychorismate -> 4-Aminobenzoate + H+ + Pyruvate  (cytosol)
   Genes: 1169383.3.1275.peg

3. dihydropteroate synthase, EC 2.5.1.15
   2-Amino-4-hydroxy-6-hydroxymethyl-7,8-dihydropteridine + 4-Aminobenzoate -> Dihydropteroate + H2O  (cytosol)
   Genes: (WP_000764731.1 or WIQ_RS07100) or WP_000445212.1

4. dihydrofolate synthase, EC 6.3.2.12
   ATP + Dihydropteroate + L-glutamate -> ADP + 7,8-Dihydrofolate + H+ + phosphate  (cytosol)
   Genes: 1169383.3.2550_11_19.peg

5. dihydrofolate reductase, EC 1.5.1.3
   7,8-Dihydrofolate + NADP+ <-> Folate + NADPH  (cytosol)
   Genes: WIQ_RS15000 or (WP_000624375.1 or WIQ_RS0125515 or WIQ_RS0123590)

6. Dihydrofolate Reductase, EC 1.5.1.3
   7,8-Dihydrofolate + H+ + NADPH <-> NADP+ + 5,6,7,8-Tetrahydrofolate  (cytosol)
   Genes: 1169383.3.2860_12.peg or 1169383.3.93_12.peg

7. 5-Formyltetrahydrofolate:L-glutamate N-formiminotransferase
   5-formyltetrahydrofolate(2-) + L-glutamate <-> H+ + N-Formyl-L-glutamate + 5,6,7,8-Tetrahydrofolate  (cytosol)
   Genes: WP_000004443.1 or WIQ_RS06610

8. TetrahydrofolateL-glutamate gamma-ligase (ADP-forming), EC 6.3.2.17
   ATP + L-glutamate + 5,6,7,8-Tetrahydrofolate -> ADP + H+ + phosphate + Tetrahydrofolyl-[Glu](2)  (cytosol)
   Genes: 1169383.3.2550_11_19.peg

9. Glutamate formiminotransferase (EC 2.1.2.5) @ Glutamate formyltransferase
   5-Formiminotetrahydrofolate + L-glutamate <-> N-Formimidoyl-L-glutamate + H+ + 5,6,7,8-Tetrahydrofolate  (cytosol)
   Genes: WIQ_RS06610 or WP_000004443.1

10. Glycine Cleavage System, EC 2.1.2.10
   Glycine + NAD+ + 5,6,7,8-Tetrahydrofolate -> CO2 + 5,10-Methylenetetrahydrofolate + NADH + Ammonium  (cytosol)
   Genes: WP_001028614.1 or WIQ_RS10575

11. methylenetetrahydrofolate reductase NADPH2, EC 1.5.1.20
   5-Methyltetrahydrofolate + NADP+ <-> 2 H+ + 5,10-Methylenetetrahydrofolate + NADPH  (cytosol)
   Genes: WP_000007512.1 or WIQ_RS03005

12. Methylenetetrahydrofolate Dehydrogenase (NADP), EC 1.5.1.5
   5,10-Methylenetetrahydrofolate + NADP+ <-> 5,10-Methenyltetrahydrofolate + NADPH  (cytosol)
   Genes: WIQ_RS20395 and WIQ_RS20395

13. aminomethyltransferase
   5-formyltetrahydrofolate(2-) + H+ <-> H2O + 5,10-Methenyltetrahydrofolate  (cytosol)
   Genes: WIQ_RS10575 or WP_001028614.1

14. Methenyltetrahydrofolate Cyclohydrolase, EC 3.5.4.9
   H2O + 5,10-Methenyltetrahydrofolate <-> 10-Formyltetrahydrofolate + H+  (cytosol)
   Genes: WIQ_RS20395 and WIQ_RS20395

15. Folylpolyglutamate Synthetase (10Fthf), EC 6.3.2.17
   10-Formyltetrahydrofolate + ATP + 4 L-glutamate -> 10-formyltetrahydrofolate-[Glu](5) + ADP + 3 H2O + H+ + phosphate  (cytosol)
   Genes: WIQ_RS11375 and WIQ_RS11375

16. formyltetrahydrofolate deformylase, EC 3.5.1.10
   10-Formyltetrahydrofolate + H2O -> Formate + H+ + 5,6,7,8-Tetrahydrofolate  (cytosol)
   Genes: WIQ_RS16550 or WP_000555849.1

17. rxn03005
   N2-Formyl-N1-(5-phospho-D-ribosyl)glycinamide + 2 H+ + 5,6,7,8-Tetrahydrofolate <-> N1-(5-Phospho-D-ribosyl)glycinamide + H2O + 5,10-Methenyltetrahydrofolate  (cytosol)
   Genes: WP_001028614.1 or WIQ_RS10575

18. dihydropteroate synthase, EC 2.5.1.15
   2-Amino-4-hydroxy-6-hydroxymethyl-7,8-dihydropteridine diphosphate + 4-Aminobenzoate -> Dihydropteroate + Diphosphate  (cytosol)
   Genes: 1169383.3.3449.peg

19. alkaline phosphatase (Dihydroneopterin), EC 3.1.3.1
   7,8-dihydroneopterin 3-triphosphate(4-) + 3 H2O -> Dihydroneopterin + 2 H+ + 3 phosphate  (cytosol)
   Genes: WIQ_RS21130 or WP_000814390.1

20. dihydroneopterin aldolase, EC 4.1.2.25
   Dihydroneopterin -> 2-Amino-4-hydroxy-6-hydroxymethyl-7,8-dihydropteridine + glycolaldehyde  (cytosol)
   Genes: 1169383.3.3330_7.peg

21. 2-amino-4-hydroxy-6-hydroxymethyldihydropteridine diphosphokinase, EC 2.7.6.3
   2-Amino-4-hydroxy-6-hydroxymethyl-7,8-dihydropteridine + ATP -> 2-Amino-4-hydroxy-6-hydroxymethyl-7,8-dihydropteridine diphosphate + AMP + H+  (cytosol)
   Genes: 1169383.3.187.peg

22. Meso-diaminopimelate D-dehydrogenase, EC 1.4.1.16
   meso-2,6-Diaminoheptanedioate + H2O + NADP+ <-> H+ + L-2-Amino-6-oxopimelate + NADPH + Ammonium  (cytosol)
   Genes: 1169383.3.3054.peg

23. Dihydroneopterin triphosphate pyrophosphatase, EC 3.6.1.-
   7,8-dihydroneopterin 3-triphosphate(4-) + H2O -> Dihydroneopterin monophosphate + H+ + Diphosphate  (cytosol)

24. Dihydroneopterin monophosphate dephosphorylase, EC 3.6.1.-
   Dihydroneopterin monophosphate + H2O -> Dihydroneopterin + phosphate  (cytosol)

25. 5-Formethyltetrahydrofolate Cyclo-Ligase, EC 6.3.3.2
   5-formyltetrahydrofolate(2-) + ATP -> ADP + 5,10-Methenyltetrahydrofolate + phosphate  (cytosol)
   Genes: WP_000192751.1 or WIQ_RS08540

26. GTP 7, 8-8, 9-Dihydrolase, EC 3.5.4.16
   GTP + H2O -> Formamidopyrimidine nucleoside triphosphate  (cytosol)
   Genes: WIQ_RS12170 or (WP_001065715.1 or WIQ_RS04525)

27. Formamidopyrimidine Nucleoside Triphosphate 7, 8-8, 9-Dihydrolase, EC 3.5.4.16
   Formamidopyrimidine nucleoside triphosphate + H2O -> 2,5-Diaminopyrimidine nucleoside triphosphate + Formate + H+  (cytosol)
   Genes: WIQ_RS12170 or (WP_001065715.1 or WIQ_RS04525)

28. GTP 7, 8-8, 9-Dihydrolase, EC 3.5.4.16
   2,5-Diaminopyrimidine nucleoside triphosphate -> 2,5-Diamino-6-(5-triphosphoryl-3,4-trihydroxy-2-oxopentyl)- amino-4-oxopyrimidine  (cytosol)
   Genes: WIQ_RS12170 or (WIQ_RS04525 or WP_001065715.1)

29. 2-Amino-4-Hydroxy-6- (Erythro-1, 2, 3-Trihydroxypropyl) Dihydropteridine Triphosphate 7, 8-8, 9-Dihydrolase, EC 3.5.4.16
   7,8-dihydroneopterin 3-triphosphate(4-) + H2O -> 2,5-Diamino-6-(5-triphosphoryl-3,4-trihydroxy-2-oxopentyl)- amino-4-oxopyrimidine  (cytosol)
   Genes: WIQ_RS12170 or (WP_001065715.1 or WIQ_RS04525)

Subsystem: Folate metabolism